Achromobacter xylosoxidans GCA_001298935.1 (cristalzucsd/Achromobacter_xylosoxidans): Transport, Inner Membrane (part 1 of 2)
Organism: Achromobacter xylosoxidans
253 reactions and 217 genes.
The model file names no subsystems; reactions are grouped by the subsystem or pathway that their identifiers have in BiGG, VMH, KEGG or MetaCyc, so a group may be only a fragment of its pathway.

1. Sucrose transport via PEP:Pyr  (periplasm)
   Phosphoenolpyruvate [cytoplasm] + Sucrose [periplasm] -> Pyruvate [cytoplasm] + Sucrose 6-phosphate [cytoplasm]
   Genes: G_CUI60430__46__1 [CUI60430.1]
   MetaNetX MNXR104643

2. Pyruvate reversible transport via proton symport (periplasm)
   Pyruvate [periplasm] + H+ [periplasm] <-> H+ [cytoplasm] + Pyruvate [cytoplasm]
   MetaNetX MNXR103385

3. Taurine transport via ABC system (periplasm), EC 3.6.3.36
   ATP [cytoplasm] + H2O [cytoplasm] + Taurine [periplasm] -> H+ [cytoplasm] + ADP [cytoplasm] + Phosphate [cytoplasm] + Taurine [cytoplasm]
   Genes: G_CUI59346__46__1 [CUI59346.1] or G_CUI59394__46__1 [CUI59394.1] or G_CUJ16941__46__1 [CUJ16941.1] or G_CUI63823__46__1 [CUI63823.1] or G_CUI63798__46__1 [CUI63798.1]
   Rhea 14614, 14615; MetaNetX MNXR104732

4. 2-oxoglutarate reversible transport via symport (periplasm)
   H+ [periplasm] + 2-Oxoglutarate [periplasm] <-> 2-Oxoglutarate [cytoplasm] + H+ [cytoplasm]
   Genes: G_CUJ06710__46__1 [CUJ06710.1] or G_CUJ06710__46__1 [CUJ06710.1] or G_CUJ37039__46__1 [CUJ37039.1]
   Rhea 29011, 29013; MetaNetX MNXR95661

5. L-threonine transport via ABC system (periplasm)
   ATP [cytoplasm] + L-Threonine [periplasm] + H2O [cytoplasm] -> L-Threonine [cytoplasm] + H+ [cytoplasm] + ADP [cytoplasm] + Phosphate [cytoplasm]
   Genes: (G_CUI27971__46__1 [CUI27971.1] or G_CUI69008__46__1 [CUI69008.1] or G_CUI69008__46__1 [CUI69008.1] or G_CUI70892__46__1 [CUI70892.1] or G_CUJ04761__46__1 [CUJ04761.1] or G_CUJ31197__46__1 [CUJ31197.1] or G_CUJ31945__46__1 [CUJ31945.1]) and (G_CUI69031__46__1 [CUI69031.1] or G_CUI70914__46__1 [CUI70914.1] or G_CUJ04787__46__1 [CUJ04787.1] or G_CUJ69843__46__1 [CUJ69843.1] or G_CUJ31172__46__1 [CUJ31172.1] or G_CUJ31924__46__1 [CUJ31924.1]) and (G_CUI69064__46__1 [CUI69064.1] or G_CUJ04816__46__1 [CUJ04816.1] or G_CUJ31148__46__1 [CUJ31148.1]) and (G_CUI69088__46__1 [CUI69088.1] or G_CUJ04840__46__1 [CUJ04840.1] or G_CUJ31127__46__1 [CUJ31127.1]) and (G_CUI69112__46__1 [CUI69112.1] or G_CUI69414__46__1 [CUI69414.1])
   MetaNetX MNXR104849

6. Trehalose transport via PEP:Pyr PTS (periplasm), EC 2.7.1.69
   Phosphoenolpyruvate [cytoplasm] + Trehalose [periplasm] -> Alpha,alpha'-Trehalose 6-phosphate [cytoplasm] + Pyruvate [cytoplasm]
   Genes: G_CUI73491__46__1 [CUI73491.1]
   MetaNetX MNXR104931

7. L-valine transport via ABC system (periplasm)
   L-Valine [periplasm] + ATP [cytoplasm] + H2O [cytoplasm] -> H+ [cytoplasm] + ADP [cytoplasm] + Phosphate [cytoplasm] + L-Valine [cytoplasm]
   Genes: (G_CUI27971__46__1 [CUI27971.1] or G_CUI69008__46__1 [CUI69008.1] or G_CUI69008__46__1 [CUI69008.1] or G_CUI70892__46__1 [CUI70892.1] or G_CUJ04761__46__1 [CUJ04761.1] or G_CUJ31197__46__1 [CUJ31197.1] or G_CUJ31945__46__1 [CUJ31945.1]) and (G_CUI69031__46__1 [CUI69031.1] or G_CUI70914__46__1 [CUI70914.1] or G_CUJ04787__46__1 [CUJ04787.1] or G_CUJ69843__46__1 [CUJ69843.1] or G_CUJ31172__46__1 [CUJ31172.1] or G_CUJ31924__46__1 [CUJ31924.1]) and (G_CUI69064__46__1 [CUI69064.1] or G_CUJ04816__46__1 [CUJ04816.1] or G_CUJ31148__46__1 [CUJ31148.1]) and (G_CUI69088__46__1 [CUI69088.1] or G_CUJ04840__46__1 [CUJ04840.1] or G_CUJ31127__46__1 [CUJ31127.1]) and (G_CUI69112__46__1 [CUI69112.1] or G_CUI69414__46__1 [CUI69414.1])
   Rhea 29805, 29803; MetaNetX MNXR105187

8. L-threonine  via sodium symport (periplasm)
   Sodium [periplasm] + L-Threonine [periplasm] -> L-Threonine [cytoplasm] + Sodium [cytoplasm]
   Genes: G_CUI65683__46__1 [CUI65683.1]
   MetaNetX MNXR104842

9. Acetoacetate transport via proton symport  (periplasm)
   H+ [periplasm] + Acetoacetate [periplasm] <-> H+ [cytoplasm] + Acetoacetate [cytoplasm]
   Genes: G_CUJ31577__46__1 [CUJ31577.1]
   MetaNetX MNXR95207

10. N-acetyl-D-mannosamine transport via PTS  (periplasm)
   Phosphoenolpyruvate [cytoplasm] + N-Acetyl-D-mannosamine [periplasm] -> N-Acetyl-D-mannosamine 6-phosphate [cytoplasm] + Pyruvate [cytoplasm]
   MetaNetX MNXR95275

11. Na+/Acetate symport (periplasm)
   Sodium [periplasm] + Acetate [periplasm] -> Acetate [cytoplasm] + Sodium [cytoplasm]
   Genes: G_CUI43916__46__1 [CUI43916.1]
   MetaNetX MNXR95430

12. Acetate reversible transport via proton symport (periplasm)
   H+ [periplasm] + Acetate [periplasm] <-> Acetate [cytoplasm] + H+ [cytoplasm]
   Genes: G_CUJ43368__46__1 [CUJ43368.1]
   MetaNetX MNXR95429

13. Adenine transport via proton symport (reversible) (periplasm)
   H+ [periplasm] + Adenine [periplasm] <-> H+ [cytoplasm] + Adenine [cytoplasm]
   Genes: G_CUI92370__46__1 [CUI92370.1] or G_CUI72093__46__1 [CUI72093.1] or G_CUI72093__46__1 [CUI72093.1]
   Rhea 28722, 28720; MetaNetX MNXR95446

14. CO2 transporter via diffusion (periplasm)
   CO2 [periplasm] <-> CO2 [cytoplasm]
   Genes: none (spontaneous)
   MetaNetX MNXR96810

15. L-alanine transport via ABC system (periplasm)
   ATP [cytoplasm] + H2O [cytoplasm] + L-Alanine [periplasm] -> H+ [cytoplasm] + ADP [cytoplasm] + Phosphate [cytoplasm] + L-Alanine [cytoplasm]
   Genes: (G_CUI27971__46__1 [CUI27971.1] or G_CUI69008__46__1 [CUI69008.1] or G_CUI69008__46__1 [CUI69008.1] or G_CUI70892__46__1 [CUI70892.1] or G_CUJ04761__46__1 [CUJ04761.1] or G_CUJ31197__46__1 [CUJ31197.1] or G_CUJ31945__46__1 [CUJ31945.1]) and (G_CUI69031__46__1 [CUI69031.1] or G_CUI70914__46__1 [CUI70914.1] or G_CUJ04787__46__1 [CUJ04787.1] or G_CUJ69843__46__1 [CUJ69843.1] or G_CUJ31172__46__1 [CUJ31172.1] or G_CUJ31924__46__1 [CUJ31924.1]) and (G_CUI69064__46__1 [CUI69064.1] or G_CUJ04816__46__1 [CUJ04816.1] or G_CUJ31148__46__1 [CUJ31148.1]) and (G_CUI69088__46__1 [CUI69088.1] or G_CUJ04840__46__1 [CUJ04840.1] or G_CUJ31127__46__1 [CUJ31127.1]) and (G_CUI69112__46__1 [CUI69112.1] or G_CUI69414__46__1 [CUI69414.1])
   MetaNetX MNXR95703

16. L-ascorbate transport via PEP:Pyr PTS (periplasm)
   Phosphoenolpyruvate [cytoplasm] + L-Ascorbate [periplasm] -> L-ascorbate-6-phosphate [cytoplasm] + Pyruvate [cytoplasm]
   Genes: G_CUJ21353__46__1 [CUJ21353.1]
   MetaNetX MNXR138069

17. L-aspartate transport via ABC system (periplasm), EC 3.6.3.21
   ATP [cytoplasm] + L-Aspartate [periplasm] + H2O [cytoplasm] -> H+ [cytoplasm] + L-Aspartate [cytoplasm] + ADP [cytoplasm] + Phosphate [cytoplasm]
   Genes: (G_CUJ47385__46__1 [CUJ47385.1] or G_CUJ67238__46__1 [CUJ67238.1] or G_CUI58078__46__1 [CUI58078.1]) and (G_CUJ47426__46__1 [CUJ47426.1] or G_CUJ67215__46__1 [CUJ67215.1] or G_CUI60828__46__1 [CUI60828.1] or G_CUJ44180__46__1 [CUJ44180.1] or G_CUI92524__46__1 [CUI92524.1] or G_CUJ34211__46__1 [CUJ34211.1]) and (G_CUJ47407__46__1 [CUJ47407.1] or G_CUJ67226__46__1 [CUJ67226.1] or G_CUJ73723__46__1 [CUJ73723.1] or G_CUI64241__46__1 [CUI64241.1]) and G_CUJ47366__46__1 [CUJ47366.1]
   Rhea 29039, 29040; MetaNetX MNXR96103

18. L-aspartate uptake via facillitated diffusion
   L-Aspartate [periplasm] <-> L-Aspartate [cytoplasm]
   Genes: G_CUJ69831__46__1 [CUJ69831.1]

19. L-aspartate transport in via proton symport (periplasm)
   H+ [periplasm] + L-Aspartate [periplasm] -> H+ [cytoplasm] + L-Aspartate [cytoplasm]
   Genes: G_CUJ64705__46__1 [CUJ64705.1]
   MetaNetX MNXR96106

20. Guanine transport via diffusion (periplasm)
   Guanine [periplasm] <-> Guanine [cytoplasm]
   Genes: G_CUI72093__46__1 [CUI72093.1]
   MetaNetX MNXR100465

21. Aspartate transport via proton symport (2 H) (periplasm)
   2 H+ [periplasm] + L-Aspartate [periplasm] -> 2 H+ [cytoplasm] + L-Aspartate [cytoplasm]
   Genes: G_CUJ64705__46__1 [CUJ64705.1]
   Rhea 29288, 29289; MetaNetX MNXR96104

22. Hypoxanthine transport (periplasm)
   Hypoxanthine [periplasm] <-> Hypoxanthine [cytoplasm]
   Genes: G_CUI72093__46__1 [CUI72093.1]
   MetaNetX MNXR100749

23. Nicotinic acid uptake (periplasm)
   Nicotinate [periplasm] -> Nicotinate [cytoplasm]
   MetaNetX MNXR101808

24. Carnitine/butyrobetaine antiporter (periplasm)
   Gamma-butyrobetaine [cytoplasm] + L-Carnitine [periplasm] -> Gamma-butyrobetaine [periplasm] + L-Carnitine [cytoplasm]
   Genes: G_CUI38526__46__1 [CUI38526.1]
   Rhea 29427, 29430; MetaNetX MNXR96908

25. D-fructose transport via PEP:Pyr PTS (periplasm)
   Phosphoenolpyruvate [cytoplasm] + D-Fructose [periplasm] -> D-Fructose 1-phosphate [cytoplasm] + Pyruvate [cytoplasm]
   Genes: G_CUJ21353__46__1 [CUJ21353.1] and G_CUJ21330__46__1 [CUJ21330.1]
   MetaNetX MNXR99661

26. Fumarate transport via proton symport (2 H) (periplasm)
   Fumarate [periplasm] + 2 H+ [periplasm] -> 2 H+ [cytoplasm] + Fumarate [cytoplasm]
   Genes: G_CUJ64705__46__1 [CUJ64705.1]
   Rhea 29332, 29334; MetaNetX MNXR99711

27. Fumarate transport via diffusion in (periplasm)
   Fumarate [periplasm] <-> Fumarate [cytoplasm]
   Genes: G_CUJ69831__46__1 [CUJ69831.1]

28. Succinate:fumarate antiporter (periplasm)
   Fumarate [periplasm] + Succinate [cytoplasm] <-> Succinate [periplasm] + Fumarate [cytoplasm]
   Rhea 29326, 29324; MetaNetX MNXR104633

29. Succinate transport via proton symport (2 H) (periplasm)
   2 H+ [periplasm] + Succinate [periplasm] -> 2 H+ [cytoplasm] + Succinate [cytoplasm]
   Genes: G_CUJ64705__46__1 [CUJ64705.1] or G_CUJ44451__46__1 [CUJ44451.1]
   Rhea 29305, 29306; MetaNetX MNXR104620

30. Tartrate/succinate antiporter (periplasm)
   L-tartrate [periplasm] + Succinate [cytoplasm] <-> L-tartrate [cytoplasm] + Succinate [periplasm]
   Genes: G_CUJ35198__46__1 [CUJ35198.1]
   Rhea 29259, 29260; MetaNetX MNXR104723

31. Succinate:malate antiporter (periplasm)
   L-Malate [periplasm] + Succinate [cytoplasm] <-> Succinate [periplasm] + L-Malate [cytoplasm]
   Rhea 29329, 29327; MetaNetX MNXR97456

32. Succinate transport via diffusion in (periplasm)
   Succinate [periplasm] <-> Succinate [cytoplasm]
   Genes: G_CUJ69831__46__1 [CUJ69831.1]

33. Citrate transport via succinate antiport (periplasm)
   Citrate [periplasm] + Succinate [cytoplasm] -> Succinate [periplasm] + Citrate [cytoplasm]
   Genes: G_CUJ35198__46__1 [CUJ35198.1]
   Rhea 28837, 28836; MetaNetX MNXR96752

34. Cytosine transport in via proton symport (periplasm)
   H+ [periplasm] + Cytosine [periplasm] -> H+ [cytoplasm] + Cytosine [cytoplasm]
   Rhea 29937, 29935; MetaNetX MNXR96929

35. Acetaldehyde reversible transport (periplasm)
   Acetaldehyde [periplasm] <-> Acetaldehyde [cytoplasm]
   Genes: none (spontaneous)
   MetaNetX MNXR95212

36. 2-dehydro-3-deoxy-D-gluconate transport via proton symport, reversible (periplasm)
   H+ [periplasm] + 2-Dehydro-3-deoxy-D-gluconate [periplasm] <-> 2-Dehydro-3-deoxy-D-gluconate [cytoplasm] + H+ [cytoplasm]
   Genes: G_CUJ10529__46__1 [CUJ10529.1]
   Rhea 29945, 29943; MetaNetX MNXR138207

37. Butanesulfonate transport via ABC system (periplasm)
   ATP [cytoplasm] + Butanesulfonate [periplasm] + H2O [cytoplasm] -> H+ [cytoplasm] + ADP [cytoplasm] + Phosphate [cytoplasm] + Butanesulfonate [cytoplasm]
   Genes: (G_CUJ59078__46__1 [CUJ59078.1] and G_CUJ59012__46__1 [CUJ59012.1] and G_CUJ58987__46__1 [CUJ58987.1]) or (G_CUI59346__46__1 [CUI59346.1] and G_CUI59394__46__1 [CUI59394.1] and (G_CUI59369__46__1 [CUI59369.1] or G_CUI59369__46__1 [CUI59369.1]))
   MetaNetX MNXR96350

38. Butyrate transport via proton symport, reversible (periplasm)
   H+ [periplasm] + Butyrate (n-C4:0) [periplasm] <-> H+ [cytoplasm] + Butyrate (n-C4:0) [cytoplasm]
   Genes: G_CUJ31577__46__1 [CUJ31577.1]
   MetaNetX MNXR96353

39. Enterochelin transport (secretion)
   H+ [periplasm] + Enterochelin [cytoplasm] -> H+ [cytoplasm] + Enterochelin [periplasm]
   Genes: G_CUJ53014__46__1 [CUJ53014.1]
   Rhea 29435, 29438; MetaNetX MNXR99550

40. Sulfoacetate transport via ABC system (periplasm)
   ATP [cytoplasm] + Sulfoacetate [periplasm] + H2O [cytoplasm] -> H+ [cytoplasm] + Sulfoacetate [cytoplasm] + ADP [cytoplasm] + Phosphate [cytoplasm]
   Genes: (G_CUJ59078__46__1 [CUJ59078.1] and G_CUJ59012__46__1 [CUJ59012.1] and G_CUJ58987__46__1 [CUJ58987.1]) or G_CUI63823__46__1 [CUI63823.1] or G_CUI63798__46__1 [CUI63798.1]
   MetaNetX MNXR104645

41. L-carnitine/D-carnitine antiporter (periplasm)
   L-Carnitine [periplasm] + D-Carnitine [cytoplasm] -> D-Carnitine [periplasm] + L-Carnitine [cytoplasm]
   Genes: G_CUI38526__46__1 [CUI38526.1]
   MetaNetX MNXR96909

42. Phenylacetaldehyde reversible transport via proton symport (periplasm)
   H+ [periplasm] + Phenylacetaldehyde [periplasm] <-> H+ [cytoplasm] + Phenylacetaldehyde [cytoplasm]
   MetaNetX MNXR102313

43. Isethionate transport via ABC system (periplasm)
   Isethionic acid [periplasm] + ATP [cytoplasm] + H2O [cytoplasm] -> H+ [cytoplasm] + ADP [cytoplasm] + Phosphate [cytoplasm] + Isethionic acid [cytoplasm]
   Genes: (G_CUI59346__46__1 [CUI59346.1] and G_CUI59394__46__1 [CUI59394.1] and (G_CUI59369__46__1 [CUI59369.1] or G_CUI59369__46__1 [CUI59369.1])) or (G_CUJ59078__46__1 [CUJ59078.1] and G_CUJ59012__46__1 [CUJ59012.1] and G_CUJ58987__46__1 [CUJ58987.1]) or G_CUI63823__46__1 [CUI63823.1]
   MetaNetX MNXR100880

44. Na+/myo-inositol symporter (periplasm)
   Sodium [periplasm] + Myo-Inositol [periplasm] -> Myo-Inositol [cytoplasm] + Sodium [cytoplasm]
   MetaNetX MNXR100840

45. Methanesulfonate transport via ABC system (periplasm)
   ATP [cytoplasm] + H2O [cytoplasm] + Methanesulfonate [periplasm] -> H+ [cytoplasm] + ADP [cytoplasm] + Phosphate [cytoplasm] + Methanesulfonate [cytoplasm]
   Genes: (G_CUJ59078__46__1 [CUJ59078.1] and G_CUJ59012__46__1 [CUJ59012.1] and G_CUJ58987__46__1 [CUJ58987.1]) or G_CUI63798__46__1 [CUI63798.1] or G_CUI63823__46__1 [CUI63823.1]
   MetaNetX MNXR101741

46. Formaldehyde transport via diffusion (periplasm)
   Formaldehyde [periplasm] <-> Formaldehyde [cytoplasm]
   Genes: none (spontaneous)
   MetaNetX MNXR99238

47. Shikimate transport in via proton symport (periplasm)
   H+ [periplasm] + Shikimate [periplasm] -> H+ [cytoplasm] + Shikimate [cytoplasm]
   Genes: G_CUJ25943__46__1 [CUJ25943.1]
   Rhea 28973, 28972; MetaNetX MNXR104393

48. L-lactate reversible transport via proton symport (periplasm)
   H+ [periplasm] + L-Lactate [periplasm] <-> H+ [cytoplasm] + L-Lactate [cytoplasm]
   Rhea 29418, 29415; MetaNetX MNXR101277

49. Malate transport via proton symport (2 H) (periplasm)
   2 H+ [periplasm] + L-Malate [periplasm] -> 2 H+ [cytoplasm] + L-Malate [cytoplasm]
   Genes: G_CUJ64705__46__1 [CUJ64705.1]
   Rhea 29341, 29340; MetaNetX MNXR101370

50. Malate transport via proton symport (3 H) (periplasm)
   3 H+ [periplasm] + L-Malate [periplasm] -> 3 H+ [cytoplasm] + L-Malate [cytoplasm]
   Genes: G_CUI46325__46__1 [CUI46325.1] or G_CUJ36411__46__1 [CUJ36411.1] or G_CUI45480__46__1 [CUI45480.1] or G_CUJ52301__46__1 [CUJ52301.1] or G_CUI58874__46__1 [CUI58874.1]
   MetaNetX MNXR101371

51. 2-O-alpha-mannosyl-D-glycerate transport via PEP:Pyr PTS (periplasm)
   Phosphoenolpyruvate [cytoplasm] + 2(alpha-D-Mannosyl)-D-glycerate [periplasm] -> 2(alpha-D-Mannosyl-6-phosphate)-D-glycerate [cytoplasm] + Pyruvate [cytoplasm]
   Genes: G_CUJ34787__46__1 [CUJ34787.1] and G_CUJ21353__46__1 [CUJ21353.1]
   MetaNetX MNXR101394

52. Mannitol transport via PEP:Pyr PTS (periplasm)
   Phosphoenolpyruvate [cytoplasm] + D-Mannitol [periplasm] -> D-Mannitol 1-phosphate [cytoplasm] + Pyruvate [cytoplasm]
   Genes: G_CUJ21353__46__1 [CUJ21353.1]
   MetaNetX MNXR101677

53. NMN permease (periplasm)
   NMN [periplasm] -> NMN [cytoplasm]
   Genes: G_CUJ23861__46__1 [CUJ23861.1] or G_CUI30340__46__1 [CUI30340.1]
   Rhea 28485, 28483; MetaNetX MNXR101972

54. Pantothenate sodium symporter (periplasm)
   (R)-Pantothenate [periplasm] + Sodium [periplasm] -> (R)-Pantothenate [cytoplasm] + Sodium [cytoplasm]
   Rhea 29927, 29930; MetaNetX MNXR103054

55. D-methionine transport via ABC system (periplasm)
   ATP [cytoplasm] + H2O [cytoplasm] + D-Methionine [periplasm] -> H+ [cytoplasm] + D-Methionine [cytoplasm] + ADP [cytoplasm] + Phosphate [cytoplasm]
   Genes: ((G_CUJ58962__46__1 [CUJ58962.1] or G_CUJ59066__46__1 [CUJ59066.1] or G_CUI50667__46__1 [CUI50667.1] or G_CUI68642__46__1 [CUI68642.1] or G_CUJ18533__46__1 [CUJ18533.1] or G_CUJ32378__46__1 [CUJ32378.1] or G_CUJ35109__46__1 [CUJ35109.1]) and (G_CUJ59039__46__1 [CUJ59039.1] or G_CUI50722__46__1 [CUI50722.1] or G_CUI50722__46__1 [CUI50722.1])) or G_CUJ59051__46__1 [CUJ59051.1] or G_CUI50696__46__1 [CUI50696.1] or G_CUJ18579__46__1 [CUJ18579.1]
   Rhea 29770, 29767; MetaNetX MNXR101472

56. L-idonate transport via proton symport, reversible (periplasm), EC 3.6.3
   H+ [periplasm] + L-Idonate [periplasm] <-> H+ [cytoplasm] + L-Idonate [cytoplasm]
   Genes: G_CUJ51985__46__1 [CUJ51985.1]
   Rhea 29572, 29573; MetaNetX MNXR100803

57. L-isoleucine transport via ABC system (periplasm)
   ATP [cytoplasm] + L-Isoleucine [periplasm] + H2O [cytoplasm] -> H+ [cytoplasm] + ADP [cytoplasm] + Phosphate [cytoplasm] + L-Isoleucine [cytoplasm]
   Genes: (G_CUI27971__46__1 [CUI27971.1] or G_CUI69008__46__1 [CUI69008.1] or G_CUI69008__46__1 [CUI69008.1] or G_CUI70892__46__1 [CUI70892.1] or G_CUJ04761__46__1 [CUJ04761.1] or G_CUJ31197__46__1 [CUJ31197.1] or G_CUJ31945__46__1 [CUJ31945.1]) and (G_CUI69031__46__1 [CUI69031.1] or G_CUI70914__46__1 [CUI70914.1] or G_CUJ04787__46__1 [CUJ04787.1] or G_CUJ69843__46__1 [CUJ69843.1] or G_CUJ31172__46__1 [CUJ31172.1] or G_CUJ31924__46__1 [CUJ31924.1]) and (G_CUI69064__46__1 [CUI69064.1] or G_CUJ04816__46__1 [CUJ04816.1] or G_CUJ31148__46__1 [CUJ31148.1]) and (G_CUI69088__46__1 [CUI69088.1] or G_CUJ04840__46__1 [CUJ04840.1] or G_CUJ31127__46__1 [CUJ31127.1]) and (G_CUI69112__46__1 [CUI69112.1] or G_CUI69414__46__1 [CUI69414.1])
   Rhea 29820, 29819; MetaNetX MNXR100821

58. Indole transport via proton symport, irreversible (periplasm)
   H+ [cytoplasm] + Indole [cytoplasm] -> H+ [periplasm] + Indole [periplasm]
   Genes: G_CUJ28556__46__1 [CUJ28556.1] and G_CUJ28529__46__1 [CUJ28529.1] and G_CUJ66844__46__1 [CUJ66844.1]
   Rhea 29228, 29227; MetaNetX MNXR100835

59. L-proline transport via ABC system (periplasm)
   ATP [cytoplasm] + L-Proline [periplasm] + H2O [cytoplasm] -> H+ [cytoplasm] + ADP [cytoplasm] + Phosphate [cytoplasm] + L-Proline [cytoplasm]
   Genes: G_CUJ69972__46__1 [CUJ69972.1] and G_CUJ69957__46__1 [CUJ69957.1]
   Rhea 29816, 29817; MetaNetX MNXR103210

60. Putrescine transport via ABC system (periplasm), EC 3.6.3.31
   Putrescine [periplasm] + ATP [cytoplasm] + H2O [cytoplasm] -> H+ [cytoplasm] + ADP [cytoplasm] + Phosphate [cytoplasm] + Putrescine [cytoplasm]
   Genes: (G_CUJ68925__46__1 [CUJ68925.1] and G_CUJ68941__46__1 [CUJ68941.1] and G_CUJ68913__46__1 [CUJ68913.1] and G_CUJ68955__46__1 [CUJ68955.1]) or (G_CUJ41830__46__1 [CUJ41830.1] and (G_CUJ41851__46__1 [CUJ41851.1] or G_CUI71355__46__1 [CUI71355.1]) and G_CUJ41897__46__1 [CUJ41897.1] and G_CUJ41876__46__1 [CUJ41876.1])
   Rhea 29998, 29996; MetaNetX MNXR103338

61. Putrescine/ornithine antiporter (periplasm)
   Putrescine [periplasm] + Ornithine [cytoplasm] <-> Ornithine [periplasm] + Putrescine [cytoplasm]
   Genes: G_CUI48302__46__1 [CUI48302.1]
   Rhea 28828, 28830; MetaNetX MNXR103336

62. Ornithine transport via ABC system (periplasm), EC 3.6.3.21
   ATP [cytoplasm] + Ornithine [periplasm] + H2O [cytoplasm] -> H+ [cytoplasm] + ADP [cytoplasm] + Phosphate [cytoplasm] + Ornithine [cytoplasm]
   Genes: G_CUJ04389__46__1 [CUJ04389.1] and G_CUI80728__46__1 [CUI80728.1] and G_CUI80698__46__1 [CUI80698.1]
   Rhea 29883, 29885; MetaNetX MNXR102222

63. L-carnitine transport via ABC system (periplasm)
   ATP [cytoplasm] + L-Carnitine [periplasm] + H2O [cytoplasm] -> H+ [cytoplasm] + ADP [cytoplasm] + Phosphate [cytoplasm] + L-Carnitine [cytoplasm]
   Genes: G_CUJ69972__46__1 [CUJ69972.1] and G_CUJ69957__46__1 [CUJ69957.1]
   Rhea 38719, 38722; MetaNetX MNXR96905

64. Crotonobetaine transport via ABC system (periplasm)
   Crotonobetaine [periplasm] + ATP [cytoplasm] + H2O [cytoplasm] -> H+ [cytoplasm] + Crotonobetaine [cytoplasm] + ADP [cytoplasm] + Phosphate [cytoplasm]
   Genes: (G_CUJ69942__46__1 [CUJ69942.1] or G_CUI36711__46__1 [CUI36711.1]) and G_CUJ69972__46__1 [CUJ69972.1]
   MetaNetX MNXR96938

65. D-fructuronate transport via proton symport, reversible (periplasm)
   H+ [periplasm] + D-Fructuronate [periplasm] <-> H+ [cytoplasm] + D-Fructuronate [cytoplasm]
   Genes: G_CUJ51985__46__1 [CUJ51985.1]
   Rhea 28871, 28873; MetaNetX MNXR99658

66. S-methylmethionine permease (periplasm)
   H+ [periplasm] + S-Methyl-L-methionine [periplasm] -> H+ [cytoplasm] + S-Methyl-L-methionine [cytoplasm]
   Genes: G_CUI70287__46__1 [CUI70287.1]
   MetaNetX MNXR101658

67. Glycolate transport via sodium symport (periplasm)
   Sodium [periplasm] + Glycolate [periplasm] -> Glycolate [cytoplasm] + Sodium [cytoplasm]
   Genes: G_CUI43916__46__1 [CUI43916.1]
   MetaNetX MNXR100335

68. Glycolate transport via proton symport, reversible (periplasm)
   H+ [periplasm] + Glycolate [periplasm] <-> H+ [cytoplasm] + Glycolate [cytoplasm]
   Rhea 29414, 29413; MetaNetX MNXR100334

69. Glycerol transport via channel (periplasm)
   Glycerol [cytoplasm] <-> Glycerol [periplasm]
   Rhea 29676, 29678; MetaNetX MNXR100343

70. H2O transport via diffusion (periplasm)
   H2O [periplasm] <-> H2O [cytoplasm]
   Genes: G_CUJ03382__46__1 [CUJ03382.1]
   Rhea 29668, 29669; MetaNetX MNXR98641

71. L-glutamine transport via ABC system (periplasm), EC 3.6.3.21
   ATP [cytoplasm] + L-Glutamine [periplasm] + H2O [cytoplasm] -> H+ [cytoplasm] + ADP [cytoplasm] + Phosphate [cytoplasm] + L-Glutamine [cytoplasm]
   Genes: G_CUI70666__46__1 [CUI70666.1] and G_CUI70647__46__1 [CUI70647.1] and G_CUI70680__46__1 [CUI70680.1]
   Rhea 29895, 29897; MetaNetX MNXR100258

72. L-glutamate transport via ABC system (periplasm), EC 3.6.3.21
   ATP [cytoplasm] + H2O [cytoplasm] + L-Glutamate [periplasm] -> H+ [cytoplasm] + ADP [cytoplasm] + Phosphate [cytoplasm] + L-Glutamate [cytoplasm]
   Genes: G_CUJ47385__46__1 [CUJ47385.1] and G_CUJ47426__46__1 [CUJ47426.1] and G_CUJ47407__46__1 [CUJ47407.1] and G_CUJ47366__46__1 [CUJ47366.1]
   Rhea 29038, 29035; MetaNetX MNXR100299

73. 4-aminobutyrate/glutamate antiport (periplasm)
   4-Aminobutanoate [cytoplasm] + L-Glutamate [periplasm] <-> 4-Aminobutanoate [periplasm] + L-Glutamate [cytoplasm]
   Genes: G_CUI80574__46__1 [CUI80574.1]
   Rhea 28919, 28920; MetaNetX MNXR100276

74. 4-aminobutyrate transport in via proton symport (periplasm)
   H+ [periplasm] + 4-Aminobutanoate [periplasm] -> H+ [cytoplasm] + 4-Aminobutanoate [cytoplasm]
   Genes: G_CUJ13931__46__1 [CUJ13931.1]
   Rhea 28916, 28917; MetaNetX MNXR94994

75. L-glutamate transport via proton symport, reversible (periplasm)
   H+ [periplasm] + L-Glutamate [periplasm] <-> H+ [cytoplasm] + L-Glutamate [cytoplasm]
   Genes: G_CUJ64705__46__1 [CUJ64705.1]
   MetaNetX MNXR100300

76. L-histidine transport via ABC system (periplasm), EC 3.6.3.21
   L-Histidine [periplasm] + ATP [cytoplasm] + H2O [cytoplasm] -> H+ [cytoplasm] + ADP [cytoplasm] + Phosphate [cytoplasm] + L-Histidine [cytoplasm]
   Genes: (G_CUJ04389__46__1 [CUJ04389.1] and G_CUI80728__46__1 [CUI80728.1]) or G_CUI80698__46__1 [CUI80698.1] or G_CUI80746__46__1 [CUI80746.1]
   Rhea 29893, 29894; MetaNetX MNXR100644

77. Na+/glutamate symport (periplasm)
   Sodium [periplasm] + L-Glutamate [periplasm] -> L-Glutamate [cytoplasm] + Sodium [cytoplasm]
   Genes: G_CUJ56214__46__1 [CUJ56214.1]
   Rhea 29034, 29033; MetaNetX MNXR100285

78. Glyceraldehyde facilitated diffusion (periplasm)
   D-Glyceraldehyde [periplasm] <-> D-Glyceraldehyde [cytoplasm]
   Genes: G_CUJ03382__46__1 [CUJ03382.1]
   MetaNetX MNXR100311

79. D-galacturonate transport via proton symport, reversible (periplasm)
   H+ [periplasm] + D-Galacturonate [periplasm] <-> H+ [cytoplasm] + D-Galacturonate [cytoplasm]
   Genes: G_CUI92163__46__1 [CUI92163.1] or G_CUI87851__46__1 [CUI87851.1]
   MetaNetX MNXR100020

80. D-gluconate transport via proton symport, reversible (periplasm)
   H+ [periplasm] + D-Gluconate [periplasm] <-> H+ [cytoplasm] + D-Gluconate [cytoplasm]
   Genes: G_CUJ51985__46__1 [CUJ51985.1]
   Rhea 28834, 28831; MetaNetX MNXR100209

81. D-glucose transport via PEP:Pyr PTS (periplasm)
   Phosphoenolpyruvate [cytoplasm] + D-Glucose [periplasm] -> D-Glucose 6-phosphate [cytoplasm] + Pyruvate [cytoplasm]
   Genes: G_CUJ21353__46__1 [CUJ21353.1]
   MetaNetX MNXR100237

82. Urea transport via facilitate diffusion (periplasm)
   Urea [periplasm] <-> Urea [cytoplasm]
   Genes: G_CUI59530__46__1 [CUI59530.1]
   Rhea 32802, 32799; MetaNetX MNXR105156

83. Xanthine transport in via proton symport (periplasm)
   H+ [periplasm] + Xanthine [periplasm] -> H+ [cytoplasm] + Xanthine [cytoplasm]
   Genes: G_CUI92370__46__1 [CUI92370.1]
   Rhea 29663, 29665; MetaNetX MNXR105227

84. D-glucuronate transport via proton symport, reversible (periplasm)
   H+ [periplasm] + D-Glucuronate [periplasm] <-> H+ [cytoplasm] + D-Glucuronate [cytoplasm]
   Genes: G_CUJ10529__46__1 [CUJ10529.1]
   Rhea 28956, 28958; MetaNetX MNXR100234

85. N-acetylmuramate transport via PEP:Pyr PTS (periplasm)
   Phosphoenolpyruvate [cytoplasm] + N-Acetylmuramate [periplasm] -> N-acetylmuramate 6-phosphate [cytoplasm] + Pyruvate [cytoplasm]
   Genes: G_CUJ21353__46__1 [CUJ21353.1]
   MetaNetX MNXR95278

86. Guanine transport in via proton symport (periplasm)
   H+ [periplasm] + Guanine [periplasm] -> H+ [cytoplasm] + Guanine [cytoplasm]
   Genes: G_CUI92370__46__1 [CUI92370.1]
   MetaNetX MNXR100466

87. Aerobactin transport via ABC system (periplasm)
   ATP [cytoplasm] + Aerobactin [periplasm] + H2O [cytoplasm] -> H+ [cytoplasm] + ADP [cytoplasm] + Phosphate [cytoplasm] + Aerobactin [cytoplasm]
   Genes: G_CUI80213__46__1 [CUI80213.1] or G_CUI62767__46__1 [CUI62767.1]
   MetaNetX MNXR95927

88. H2s transport (periplasm)
   Hydrogen sulfide [cytoplasm] -> Hydrogen sulfide [periplasm]
   Genes: none (spontaneous)
   MetaNetX MNXR100494

89. D-mannose transport via PEP:Pyr PTS (periplasm)
   D-Mannose [periplasm] + Phosphoenolpyruvate [cytoplasm] -> D-Mannose 6-phosphate [cytoplasm] + Pyruvate [cytoplasm]
   Genes: G_CUJ21353__46__1 [CUJ21353.1]
   MetaNetX MNXR101401

90. Maltose transport via PEP:Pyr PTS (periplasm)
   Maltose [periplasm] + Phosphoenolpyruvate [cytoplasm] -> Maltose 6'-phosphate [cytoplasm] + Pyruvate [cytoplasm]
   Genes: G_CUJ21353__46__1 [CUJ21353.1]
   MetaNetX MNXR101363

91. L-homoserineserine efflux via proton symport
   H+ [periplasm] + L-Homoserine [cytoplasm] -> H+ [cytoplasm] + L-Homoserine [periplasm]
   Genes: G_CUJ32596__46__1 [CUJ32596.1] or G_CUJ53415__46__1 [CUJ53415.1] or G_CUJ52794__46__1 [CUJ52794.1] or G_CUJ52318__46__1 [CUJ52318.1] or G_CUJ55882__46__1 [CUJ55882.1] or G_CUJ23716__46__1 [CUJ23716.1] or G_CUJ17518__46__1 [CUJ17518.1] or G_CUJ63331__46__1 [CUJ63331.1] or G_CUJ32596__46__1 [CUJ32596.1] or G_CUJ33908__46__1 [CUJ33908.1] or G_CUJ33908__46__1 [CUJ33908.1]
   Rhea 29004, 29003; MetaNetX MNXR100676

92. O-Acetyl-L-serine export via facilitated transport
   O-Acetyl-L-serine [cytoplasm] -> O-Acetyl-L-serine [periplasm]
   Genes: G_CUJ55882__46__1 [CUJ55882.1] or G_CUJ47323__46__1 [CUJ47323.1]
   Rhea 29659, 29660; MetaNetX MNXR95416

93. Phosphatidylglycerol transport via ABC system (n-C16:1, periplasm)
   Phosphatidylglycerol (dihexadec-9-enoyl, n-C16:1) [cytoplasm] + ATP [cytoplasm] + H2O [cytoplasm] -> H+ [cytoplasm] + ADP [cytoplasm] + Phosphate [cytoplasm] + Phosphatidylglycerol (dihexadec-9-enoyl, n-C16:1) [periplasm]
   Genes: G_CUJ69274__46__1 [CUJ69274.1]
   MetaNetX MNXR102520

94. Phosphatidylglycerophosphate transport via ABC system (n-C12:0, periplasm)
   ATP [cytoplasm] + H2O [cytoplasm] + Phosphatidylglycerophosphate (didodecanoyl, n-C12:0) [cytoplasm] -> H+ [cytoplasm] + ADP [cytoplasm] + Phosphate [cytoplasm] + Phosphatidylglycerophosphate (didodecanoyl, n-C12:0) [periplasm]
   Genes: G_CUJ69274__46__1 [CUJ69274.1]
   MetaNetX MNXR102550

95. Phosphatidylglycerophosphate transport via ABC system (n-C16:1, periplasm)
   ATP [cytoplasm] + Phosphatidylglycerophosphate (dihexadec-9-enoyl, n-C16:1) [cytoplasm] + H2O [cytoplasm] -> H+ [cytoplasm] + ADP [cytoplasm] + Phosphate [cytoplasm] + Phosphatidylglycerophosphate (dihexadec-9-enoyl, n-C16:1) [periplasm]
   Genes: G_CUJ69274__46__1 [CUJ69274.1]
   MetaNetX MNXR102554

96. Phosphatidylglycerophosphate transport via ABC system (n-C18:1, periplasm)
   ATP [cytoplasm] + H2O [cytoplasm] + Phosphatidylglycerophosphate (dioctadec-11-enoyl, n-C18:1) [cytoplasm] -> H+ [cytoplasm] + ADP [cytoplasm] + Phosphate [cytoplasm] + Phosphatidylglycerophosphate (dioctadec-11-enoyl, n-C18:1) [periplasm]
   Genes: G_CUJ69274__46__1 [CUJ69274.1]
   MetaNetX MNXR102558

97. Phosphatidate transport via ABC system (n-C12:0, periplasm)
   ATP [cytoplasm] + H2O [cytoplasm] + 1,2-didodecanoyl-sn-glycerol 3-phosphate [cytoplasm] -> H+ [cytoplasm] + ADP [cytoplasm] + Phosphate [cytoplasm] + 1,2-didodecanoyl-sn-glycerol 3-phosphate [periplasm]
   Genes: G_CUJ69274__46__1 [CUJ69274.1]
   MetaNetX MNXR102304

98. Phosphatidate transport via ABC system (n-C16:0, periplasm)
   1,2-dihexadecanoyl-sn-glycerol 3-phosphate [cytoplasm] + ATP [cytoplasm] + H2O [cytoplasm] -> H+ [cytoplasm] + ADP [cytoplasm] + Phosphate [cytoplasm] + 1,2-dihexadecanoyl-sn-glycerol 3-phosphate [periplasm]
   Genes: G_CUJ69274__46__1 [CUJ69274.1]
   MetaNetX MNXR102307

99. Hexanoate transport via proton symport, reversible (periplasm)
   H+ [periplasm] + Hexanoate (n-C6:0) [periplasm] <-> H+ [cytoplasm] + Hexanoate (n-C6:0) [cytoplasm]
   Genes: G_CUJ31577__46__1 [CUJ31577.1]
   MetaNetX MNXR100622

100. Sn-glycerol-3-phosphoethanolamine transport via ABC system (periplasm)
   Sn-Glycero-3-phosphoethanolamine [periplasm] + ATP [cytoplasm] + H2O [cytoplasm] -> H+ [cytoplasm] + ADP [cytoplasm] + Phosphate [cytoplasm] + Sn-Glycero-3-phosphoethanolamine [cytoplasm]
   Genes: (G_CUJ52601__46__1 [CUJ52601.1] or G_CUI69186__46__1 [CUI69186.1]) and G_CUJ52581__46__1 [CUJ52581.1] and G_CUI69246__46__1 [CUI69246.1] and G_CUI69218__46__1 [CUI69218.1]
   MetaNetX MNXR99883

101. Sn-glycerol-3-phosphocholine transport via ABC system (periplasm)
   ATP [cytoplasm] + Sn-Glycero-3-phosphocholine [periplasm] + H2O [cytoplasm] -> H+ [cytoplasm] + Sn-Glycero-3-phosphocholine [cytoplasm] + ADP [cytoplasm] + Phosphate [cytoplasm]
   Genes: (G_CUJ52601__46__1 [CUJ52601.1] or G_CUI69186__46__1 [CUI69186.1]) and G_CUJ52581__46__1 [CUJ52581.1] and G_CUI69246__46__1 [CUI69246.1] and G_CUI69218__46__1 [CUI69218.1]
   MetaNetX MNXR99873

102. Phosphatidate transport via ABC system (n-C18:1, periplasm)
   1,2-dioctadec-11-enoyl-sn-glycerol 3-phosphate [cytoplasm] + ATP [cytoplasm] + H2O [cytoplasm] -> H+ [cytoplasm] + ADP [cytoplasm] + Phosphate [cytoplasm] + 1,2-dioctadec-11-enoyl-sn-glycerol 3-phosphate [periplasm]
   Genes: G_CUJ69274__46__1 [CUJ69274.1]
   MetaNetX MNXR102310

103. Phosphatidylglycerol transport via ABC system (n-C16:0, periplasm)
   ATP [cytoplasm] + Phosphatidylglycerol (dihexadecanoyl, n-C16:0) [cytoplasm] + H2O [cytoplasm] -> H+ [cytoplasm] + ADP [cytoplasm] + Phosphate [cytoplasm] + Phosphatidylglycerol (dihexadecanoyl, n-C16:0) [periplasm]
   Genes: G_CUJ69274__46__1 [CUJ69274.1]
   MetaNetX MNXR102519

104. Fructose transport via PEP:Pyr PTS (f6p generating) (periplasm)
   Phosphoenolpyruvate [cytoplasm] + D-Fructose [periplasm] -> D-Fructose 6-phosphate [cytoplasm] + Pyruvate [cytoplasm]
   Genes: G_CUJ21353__46__1 [CUJ21353.1]
   MetaNetX MNXR99662

105. Phosphatidylglycerophosphate transport via ABC system (n-C14:0, periplasm)
   ATP [cytoplasm] + Phosphatidylglycerophosphate (ditetradecanoyl, n-C14:0) [cytoplasm] + H2O [cytoplasm] -> H+ [cytoplasm] + ADP [cytoplasm] + Phosphate [cytoplasm] + Phosphatidylglycerophosphate (ditetradecanoyl, n-C14:0) [periplasm]
   Genes: G_CUJ69274__46__1 [CUJ69274.1]
   MetaNetX MNXR102551

106. Hydrogen transport diffusion (periplasm)
   Hydrogen [periplasm] <-> Hydrogen [cytoplasm]
   Genes: none (spontaneous)
   MetaNetX MNXR100495

107. D-glucosamine transport via PEP:Pyr PTS (periplasm)
   Phosphoenolpyruvate [cytoplasm] + D-Glucosamine [periplasm] -> D-Glucosamine 6-phosphate [cytoplasm] + Pyruvate [cytoplasm]
   Genes: G_CUJ21353__46__1 [CUJ21353.1]
   MetaNetX MNXR100034

108. KDO(2)-lipid IV A transport via ABC system (periplasm)
   ATP [cytoplasm] + H2O [cytoplasm] + KDO(2)-lipid IV(A) [cytoplasm] -> H+ [cytoplasm] + ADP [cytoplasm] + Phosphate [cytoplasm] + KDO(2)-lipid IV(A) [periplasm]
   Genes: G_CUJ69274__46__1 [CUJ69274.1]
   Rhea 35248, 35249; MetaNetX MNXR100899

109. Phosphatidylethanolamine transport via ABC system (n-C14:1, periplasm)
   ATP [cytoplasm] + Phosphatidylethanolamine (ditetradec-7-enoyl, n-C14:1) [cytoplasm] + H2O [cytoplasm] -> H+ [cytoplasm] + ADP [cytoplasm] + Phosphate [cytoplasm] + Phosphatidylethanolamine (ditetradec-7-enoyl, n-C14:1) [periplasm]
   Genes: G_CUJ69274__46__1 [CUJ69274.1]
   MetaNetX MNXR102443

110. Phosphatidylethanolamine transport via ABC system (n-C16:0, periplasm)
   ATP [cytoplasm] + Phosphatidylethanolamine (dihexadecanoyl, n-C16:0) [cytoplasm] + H2O [cytoplasm] -> H+ [cytoplasm] + ADP [cytoplasm] + Phosphate [cytoplasm] + Phosphatidylethanolamine (dihexadecanoyl, n-C16:0) [periplasm]
   Genes: G_CUJ69274__46__1 [CUJ69274.1]
   MetaNetX MNXR102444

111. Phosphatidylethanolamine transport via ABC system (n-C16:1, periplasm)
   ATP [cytoplasm] + H2O [cytoplasm] + Phosphatidylethanolamine (dihexadec-9enoyl, n-C16:1) [cytoplasm] -> H+ [cytoplasm] + ADP [cytoplasm] + Phosphate [cytoplasm] + Phosphatidylethanolamine (dihexadec-9enoyl, n-C16:1) [periplasm]
   Genes: G_CUJ69274__46__1 [CUJ69274.1]
   MetaNetX MNXR102445

112. Phosphatidylglycerol transport via ABC system (n-C14:0, periplasm)
   ATP [cytoplasm] + H2O [cytoplasm] + Phosphatidylglycerol (ditetradecanoyl, n-C14:0) [cytoplasm] -> H+ [cytoplasm] + ADP [cytoplasm] + Phosphate [cytoplasm] + Phosphatidylglycerol (ditetradecanoyl, n-C14:0) [periplasm]
   Genes: G_CUJ69274__46__1 [CUJ69274.1]
   MetaNetX MNXR102517

113. Phosphatidylglycerol transport via ABC system (n-C14:1, periplasm)
   ATP [cytoplasm] + H2O [cytoplasm] + Phosphatidylglycerol (ditetradec-7-enoyl, n-C14:1) [cytoplasm] -> H+ [cytoplasm] + Phosphatidylglycerol (ditetradec-7-enoyl, n-C14:1) [periplasm] + ADP [cytoplasm] + Phosphate [cytoplasm]
   Genes: G_CUJ69274__46__1 [CUJ69274.1]
   MetaNetX MNXR102518

114. Phosphatidylglycerol transport via ABC system (n-C18:0, periplasm)
   ATP [cytoplasm] + Phosphatidylglycerol (dioctadecanoyl, n-C18:0) [cytoplasm] + H2O [cytoplasm] -> H+ [cytoplasm] + ADP [cytoplasm] + Phosphate [cytoplasm] + Phosphatidylglycerol (dioctadecanoyl, n-C18:0) [periplasm]
   Genes: G_CUJ69274__46__1 [CUJ69274.1]
   MetaNetX MNXR102521

115. Phosphatidylglycerol transport via ABC system (n-C18:1, periplasm)
   ATP [cytoplasm] + H2O [cytoplasm] + Phosphatidylglycerol (dioctadec-11-enoyl, n-C18:1) [cytoplasm] -> H+ [cytoplasm] + ADP [cytoplasm] + Phosphate [cytoplasm] + Phosphatidylglycerol (dioctadec-11-enoyl, n-C18:1) [periplasm]
   Genes: G_CUJ69274__46__1 [CUJ69274.1]
   MetaNetX MNXR102524

116. Phosphatidylglycerophosphate transport via ABC system (n-C14:1, periplasm)
   Phosphatidylglycerophosphate (ditetradec-7-enoyl, n-C14:1) [cytoplasm] + ATP [cytoplasm] + H2O [cytoplasm] -> H+ [cytoplasm] + ADP [cytoplasm] + Phosphate [cytoplasm] + Phosphatidylglycerophosphate (ditetradec-7-enoyl, n-C14:1) [periplasm]
   Genes: G_CUJ69274__46__1 [CUJ69274.1]
   MetaNetX MNXR102552

117. Phosphatidylglycerophosphate transport via ABC system (n-C16:0, periplasm)
   ATP [cytoplasm] + Phosphatidylglycerophosphate (dihexadecanoyl, n-C16:0) [cytoplasm] + H2O [cytoplasm] -> H+ [cytoplasm] + Phosphatidylglycerophosphate (dihexadecanoyl, n-C16:0) [periplasm] + ADP [cytoplasm] + Phosphate [cytoplasm]
   Genes: G_CUJ69274__46__1 [CUJ69274.1]
   MetaNetX MNXR102553

118. Phosphatidylglycerophosphate transport via ABC system (n-C18:0, periplasm)
   ATP [cytoplasm] + H2O [cytoplasm] + Phosphatidylglycerophosphate (dioctadecanoyl, n-C18:0) [cytoplasm] -> H+ [cytoplasm] + ADP [cytoplasm] + Phosphate [cytoplasm] + Phosphatidylglycerophosphate (dioctadecanoyl, n-C18:0) [periplasm]
   Genes: G_CUI86615__46__1 [CUI86615.1]
   MetaNetX MNXR102555

119. Phosphatidate transport via ABC system (n-C14:0, periplasm)
   1,2-ditetradecanoyl-sn-glycerol 3-phosphate [cytoplasm] + ATP [cytoplasm] + H2O [cytoplasm] -> H+ [cytoplasm] + ADP [cytoplasm] + Phosphate [cytoplasm] + 1,2-ditetradecanoyl-sn-glycerol 3-phosphate [periplasm]
   Genes: G_CUJ69274__46__1 [CUJ69274.1]
   MetaNetX MNXR102305

120. Phosphatidylglycerol transport via ABC system (n-C12:0, periplasm)
   Phosphatidylglycerol (didodecanoyl, n-C12:0) [cytoplasm] + ATP [cytoplasm] + H2O [cytoplasm] -> H+ [cytoplasm] + ADP [cytoplasm] + Phosphate [cytoplasm] + Phosphatidylglycerol (didodecanoyl, n-C12:0) [periplasm]
   Genes: G_CUJ69274__46__1 [CUJ69274.1]
   MetaNetX MNXR102516

121. Phosphatidylethanolamine transport via ABC system (n-C14:0, periplasm)
   ATP [cytoplasm] + H2O [cytoplasm] + Phosphatidylethanolamine (ditetradecanoyl, n-C14:0) [cytoplasm] -> H+ [cytoplasm] + Phosphatidylethanolamine (ditetradecanoyl, n-C14:0) [periplasm] + ADP [cytoplasm] + Phosphate [cytoplasm]
   Genes: G_CUJ69274__46__1 [CUJ69274.1]
   MetaNetX MNXR102442

122. Phosphatidate transport via ABC system (n-C14:1, periplasm)
   1,2-ditetradec-7-enoyl-sn-glycerol 3-phosphate [cytoplasm] + ATP [cytoplasm] + H2O [cytoplasm] -> H+ [cytoplasm] + ADP [cytoplasm] + Phosphate [cytoplasm] + 1,2-ditetradec-7-enoyl-sn-glycerol 3-phosphate [periplasm]
   Genes: G_CUJ69274__46__1 [CUJ69274.1]
   MetaNetX MNXR102306

123. Phosphatidate transport via ABC system (n-C16:1, periplasm)
   ATP [cytoplasm] + 1,2-dihexadec-9-enoyl-sn-glycerol 3-phosphate [cytoplasm] + H2O [cytoplasm] -> H+ [cytoplasm] + ADP [cytoplasm] + Phosphate [cytoplasm] + 1,2-dihexadec-9-enoyl-sn-glycerol 3-phosphate [periplasm]
   Genes: G_CUJ69274__46__1 [CUJ69274.1]
   MetaNetX MNXR102308